One subsystem of Model Exported from COBRA Toolbox (emilpaulitz/PCM), a genome-scale metabolic model of Arabidopsis thaliana: 3 reactions and 6 genes.

- Pyruvate + Aspartate 4-semialdehyde => H2O, water + H+, proton + (2S,4S)-4-Hydroxy-2,3,4,5-tetrahydrodipicolinate in the chloroplast. Tetrahydrodipicolinate synthase (EC 4.3.3.7), encoded by LOC117851672 or LOC117853025 or LOC117863950.
- H2O, water + Glutamate + H+, proton + 2,3,4,5-Tetrahydrodipicolinate => alpha-Ketoglutarate, 2-Oxoglutarate + Diaminopimelate in the chloroplast. DAP aminotransferase (EC 2.6.1.83), encoded by LOC117838073 or LOC117846069.
- H+, proton + meso-Diaminopimelate => CO2, carbon dioxide + Lysine in the chloroplast. DAP decarboxylase (EC 4.1.1.20), encoded by LOC117847299.

Subsystem: lysine synthesis